Glyoxylate and dicarboxylate metabolism in an organism or community that the file does not name
Subsystem of FNED7-bin-9_model_KBase_model (celawson87/reverseEcology), a genome-scale metabolic model of an organism or community that the file does not name. It holds 9 reactions and 9 genes.
The model file names no subsystems; reactions are grouped by the subsystem or pathway that their identifiers have in BiGG, VMH, KEGG or MetaCyc, so a group may be only a fragment of its pathway.

reaction | equation | compartment | EC | gene rule | PMID
rxn01280_c0: Glycerate NAD oxidoreductase | NAD + Glycerate <=> NADH + H+ + Tartronate semialdehyde | cytosol_0 | 1.1.1.60 | ((FNED7-bin-9.genome.CDS.2636)) or ((FNED7-bin-9.genome.CDS.2636)) | -
rxn01281_c0: Glycerate NADP oxidoreductase | NADP + Glycerate <=> NADPH + H+ + Tartronate semialdehyde | cytosol_0 | 1.1.1.60 | ((FNED7-bin-9.genome.CDS.2636)) or ((FNED7-bin-9.genome.CDS.2636)) | -
rxn03440_c0: rxn03440 | L-erythro-3-Methylmalyl-CoA <=> H2O + Mesaconyl-CoA | cytosol_0 | 4.2.1.148 | FNED7-bin-9.genome.CDS.1456 or FNED7-bin-9.genome.CDS.2276 | -
rxn00006_c0: hydrogen-peroxide:hydrogen-peroxide oxidoreductase | 2 H2O2 => 2 H2O + O2 | cytosol_0 | 1.11.1.21, 1.11.1.6 | ((FNED7-bin-9.genome.CDS.2381)) or ((FNED7-bin-9.genome.CDS.2381)) | -
rxn00333_c0: Glycolate oxygen 2 oxidoreductase | O2 + Glycolate => H2O2 + Glyoxalate | cytosol_0 | 1.1.3.15 | FNED7-bin-9.genome.CDS.1029 | -
rxn00328_c0: 4 hydroxy 2 oxoglutarate glyoxylate lyase pyruvate forming | 4-Hydroxy-2-oxoglutarate <=> Pyruvate + Glyoxalate | cytosol_0 | 4.1.3.16, 4.1.3.42 | ((FNED7-bin-9.genome.CDS.2463) and (FNED7-bin-9.genome.CDS.2463)) or ((FNED7-bin-9.genome.CDS.2463)) | -
rxn00332_c0: 2 oxoglutarate glyoxylate succinaldehydetransferase decarboxylating | CO2 + 2-Hydroxy-3-oxoadipate <=> 2-Oxoglutarate + Glyoxalate + H+ | cytosol_0 | 2.2.1.5 | FNED7-bin-9.genome.CDS.1726 | -
rxn00691_c0: 10-Formyltetrahydrofolate amidohydrolase | H2O + 10-Formyltetrahydrofolate => Formate + H+ + Tetrahydrofolate | cytosol_0 | 3.5.1.10 | FNED7-bin-9.genome.CDS.2672 | -
rxn00908_c0: glycine synthase | NAD + Glycine + Tetrahydrofolate <=> NADH + CO2 + NH3 + 5-10-Methylenetetrahydrofolate | cytosol_0 | 1.4.4.2, 1.8.1.4, 2.1.2.10 | FNED7-bin-9.genome.CDS.1880 | -